Model Exported from COBRA Toolbox (jensenlab/BacterAI): Galactose metabolism
Organism: an organism or community that the file does not name
19 reactions and 15 genes.
The model file names no subsystems; reactions are grouped by the subsystem or pathway that their identifiers have in BiGG, VMH, KEGG or MetaCyc, so a group may be only a fragment of its pathway.

reaction | equation | compartment | EC | gene rule | PMID
Lactose 6-phosphate 6-phosphogalactohydrolase | H2O + Lactose-6-phosphate → D-Glucose + 6-Phospho-D-galactose | cytosol | 3.2.1.85 | SSA_1692 | -
D-Galactose 6-phosphate ketol-isomerase | 6-Phospho-D-galactose ⇌ D-Tagatose 6-phosphate | cytosol | 5.3.1.26 | SSA_1698 and SSA_1699 | -
ATP:D-tagatose-6-phosphate 1-phosphotransferase | ATP + D-Tagatose 6-phosphate → ADP + H+ + D-Tagatose 1,6-biphosphate | cytosol | 2.7.1.144 | SSA_1697 | -
D-Tagatose 1,6-bisphosphate triosephosphate lyase | D-Tagatose 1,6-biphosphate → Glycerone-phosphate + Glyceraldehyde3-phosphate | cytosol | 4.1.2.40 | SSA_0061 or SSA_1696 | -
a-galactosidase (stachyose) | H2O + Stachyose → Galactose + Raffinose | cytosol | 3.2.1.22 | SSA_0419 or SSA_1002 | -
ATP:D-galactose 1-phosphotransferase | ATP + Galactose → ADP + H+ + D-Galactose 1-phosphate | cytosol | 2.7.1.6 | SSA_1008 | -
UDPglucose:alpha-D-galactose-1-phosphate uridylyltransferase | UDP-glucose + D-Galactose 1-phosphate ⇌ UDP-galactose + Glucose-1-phosphate | cytosol | 2.7.7.12 | SSA_1009 | -
UDPglucose 4-epimerase | UDP-galactose ⇌ UDP-glucose | cytosol | 5.1.3.2 | SSA_1010 or SSA_2219 | -
Raffinose galactohydrolase | H2O + Raffinose → Sucrose + Galactose | cytosol | 3.2.1.22 | SSA_0419 or SSA_1002 | -
alpha-D-Glucoside glucohydrolase | H2O + Sucrose → D-Glucose + D-Fructose | cytosol | 3.2.1.26 | SSA_0455 | -
Raffinose fructohydrolase | H2O + Raffinose → D-Fructose + Melibiose | cytosol | 3.2.1.26 | SSA_0455 | -
alpha-D-Glucoside glucohydrolase | H2O + Melibiose → D-Glucose + Galactose | cytosol | 3.2.1.22 | SSA_0419 or SSA_1002 | -
Galactosylglycerol galactohydrolase | H2O + Galactosylglycerol → Glycerol + Galactose | cytosol | 3.2.1.22 | SSA_0419 or SSA_1002 | -
Epimelibiose galactohydrolase | H2O + Epimelibiose → Galactose + D-Mannose | cytosol | 3.2.1.22 | SSA_0419 or SSA_1002 | -
Melibiitol galactohydrolase | H2O + Melibiitol → Galactose + Sorbitol | cytosol | 3.2.1.22 | SSA_0419 or SSA_1002 | -
1-alpha-D-Galactosyl-myo-inositol galactohydrolase | H2O + Galactinol → Galactose + L-Inositol | cytosol | 3.2.1.22 | SSA_0419 or SSA_1002 | -
Stachyose fructohydrolase | H2O + Stachyose → D-Fructose + Manninotriose | cytosol | 3.2.1.26 | SSA_0455 | -
rxn03838 | H2O + Manninotriose → Galactose + Melibiose | cytosol | 3.2.1.22 | SSA_0419 or SSA_1002 | -
Galactan galactohydrolase | H2O + Galactan(n=2) → 2 Galactose | cytosol | 3.2.1.23 | SSA_0053 or SSA_0271 | -

Genes: SSA_1010, SSA_2219, SSA_1009, SSA_0061, SSA_1696, SSA_1008, SSA_0419, SSA_1002, SSA_0455, SSA_1697, SSA_1698, SSA_1699, SSA_1692, SSA_0053, SSA_0271